Citric acid cycle in Eubacterium saphenum ATCC 49989
Subsystem of AGORA 1.03 Eubacterium saphenum ATCC 49989, a genome-scale metabolic model of Eubacterium saphenum ATCC 49989. It holds 8 reactions and 4 genes.

1. Aconitase, EC 4.2.1.3
   Citrate ⇌ Isocitrate  (cytosol)
   Genes: 592031.3.peg.713

2. aconitase (half-reaction B, Isocitrate hydro-lyase), EC 4.2.1.3
   cis-Aconitate + H2O ⇌ Isocitrate  (cytosol)
   Genes: unknown gene and g.2572.peg.553

3. isocitrate dehydrogenase NAD, EC 1.1.1.286, 1.1.1.41
   Isocitrate + NAD+ ⇌ 2-Oxoglutarate + CO2 + NADH  (cytosol)
   Genes: 592031.3.peg.714

4. aconitase (half-reaction A, Citrate hydro-lyase), EC 4.2.1.3
   Citrate ⇌ cis-Aconitate + H2O  (cytosol)
   Genes: unknown gene and g.2572.peg.553

5. fumarate reductase
   Fumarate + Menaquinol 8 → Menaquinone 8 + Succinate  (cytosol)

6. fumarate reductase, EC 1.3.99.1
   2-Demethylmenaquinol 8 + Fumarate → 2-Demethylmenaquinone 8 + Succinate  (cytosol)

7. fumarate reductase
   Fumarate + Ubiquinol-8 → Ubiquinone-8 + Succinate  (cytosol)

8. Oxaloacetate synthase, reversible
   Citrate + CoA + H+ ⇌ Acetyl-CoA + H2O + Oxaloacetate  (cytosol)
   Genes: 592031.3.peg.361

Genes: 592031.3.peg.713, g.2572.peg.553, 592031.3.peg.714, 592031.3.peg.361